beta-Lactam resistance - Thermus thermophilus HB8
KEGG pathway ttj01501
Organism: Thermus thermophilus HB8 (Prokaryotes > Bacteria > Deinococcota > Thermus)
Projected from a reference pathway through KEGG orthologs, so not all of it need apply to this organism.
Class: Human Diseases > Drug resistance: antimicrobial

[Interactions and regulation (reference wiring, genes placed by orthology)]
- Key: -> activation, -| inhibition, => induced expression, =| repressed expression, --- binding, -+- dissociation, ..> indirect effect, -/- lost interaction, ... state change.
- beta-Lactam antibiotics -| TTHA1191 [mrdA]; TTHA1078 [ftsI]; TTHA1004 [tolC]

[Genes]
- TTHA1004: conserved hypothetical membrane protein [K12340]
- TTHA1191: penicillin-binding protein 2/cell division protein FtsI [K05515; EC 3.4.16.4]
- TTHA1078: penicillin-binding protein [K03587; EC 3.4.16.4]
